28445.10 (emmamglass/ProbioticsAndWomensHealth): genome-scale metabolic model of Mycobacterium intermedium
File 28445.10.sbml in the GitHub repository emmamglass/ProbioticsAndWomensHealth.

The model has 1576 reactions, 1713 metabolites and 2192 genes. Metabolites by compartment: cytosol 1668, extracellular 45.
The model file names no subsystems; reactions are grouped by the subsystem or pathway that their identifiers have in BiGG, VMH, KEGG or MetaCyc, so a group may be only a fragment of its pathway.

Subsystems (reactions, genes):
- Reactions with no subsystem: 113, 273
- Purine metabolism: 85, 168
- Pyrimidine metabolism: 49, 65
- Porphyrin and chlorophyll metabolism: 48, 57
- Exchange and demand reactions: 46, 0
- Fatty acid biosynthesis: 44, 119
- Arginine and proline metabolism: 38, 80
- Transport: 38, 0
- Phenylalanine metabolism: 36, 136
- Cysteine and methionine metabolism: 32, 37
- Glycine, serine and threonine metabolism: 30, 64
- Ubiquinone and other terpenoid-quinone biosynthesis: 29, 67
- Metabolism of xenobiotics by cytochrome P450: 29, 23
- Glycolysis / Gluconeogenesis: 27, 104
- Fatty acid elongation: 26, 77
- Tyrosine metabolism: 25, 36
- Valine, leucine and isoleucine degradation: 23, 148
- Alanine, aspartate and glutamate metabolism: 23, 43
- Nicotinate and nicotinamide metabolism: 21, 28
- Glycerophospholipid metabolism: 20, 21
- Benzoate degradation: 20, 74
- Pentose phosphate pathway: 20, 36
- Biosynthesis of 12-, 14- and 16-membered macrolides: 19, 10
- Valine, leucine and isoleucine biosynthesis: 18, 18
- Phenylalanine, tyrosine and tryptophan biosynthesis: 17, 23
- Steroid hormone biosynthesis: 17, 15
- Pyruvate metabolism: 16, 46
- Methane metabolism: 16, 51
- Tryptophan metabolism: 16, 51
- Starch and sucrose metabolism: 16, 27
- Aminobenzoate degradation: 15, 24
- Folate biosynthesis: 15, 19
- Glutathione metabolism: 14, 21
- Histidine metabolism: 14, 38
- Fructose and mannose metabolism: 14, 21
- Glyoxylate and dicarboxylate metabolism: 14, 54
- One carbon pool by folate: 14, 14
- Terpenoid backbone biosynthesis: 14, 15
- Amino sugar and nucleotide sugar metabolism: 13, 17
- Chlorocyclohexane and chlorobenzene degradation: 13, 26
- Citrate cycle (TCA cycle): 13, 23
- Pantothenate and CoA biosynthesis: 13, 25
- Fatty Acid Degradation: 12, 167
- Vitamin B6 metabolism: 12, 10
- Galactose metabolism: 11, 27
- Lysine biosynthesis: 11, 28
- Carotenoid biosynthesis: 11, 7
- Steroid biosynthesis: 11, 2
- Limonene and pinene degradation: 10, 88
- Riboflavin metabolism: 10, 12
- Toluene degradation: 9, 29
- Sulfur metabolism: 9, 33
- Chloroalkane and chloroalkene degradation: 9, 49
- Butanoate metabolism: 9, 19
- beta-Alanine metabolism: 8, 112
- Selenocompound metabolism: 8, 34
- Geraniol degradation: 8, 55
- Glycerolipid metabolism: 8, 67
- Streptomycin biosynthesis: 8, 14
- Drug metabolism - other enzymes: 8, 14
- Thiamine metabolism: 8, 9
- alpha-Linolenic acid metabolism: 7, 9
- Pentose and glucuronate interconversions: 7, 27
- Steroid degradation: 7, 33
- Drug metabolism - cytochrome P450: 7, 25
- Naphthalene degradation: 7, 24
- Nitrogen metabolism: 7, 24
- Xylene degradation: 7, 6
- Propanoate metabolism: 7, 10
- Polycyclic aromatic hydrocarbon degradation: 7, 11
- Biotin metabolism: 7, 12
- Lysine degradation: 6, 26
- Arachidonic acid metabolism: 6, 2
- Caprolactam degradation: 6, 34
- Ascorbate and aldarate metabolism: 6, 22
- Peptidoglycan biosynthesis: 6, 11
- Glucosinolate biosynthesis: 6, 1
- Taurine and hypotaurine metabolism: 6, 9
- Sesquiterpenoid and triterpenoid biosynthesis: 6, 4
- Primary bile acid biosynthesis: 6, 7
- Styrene degradation: 5, 16
- Cyanoamino acid metabolism: 5, 6
- Carbon fixation in photosynthetic organisms: 5, 8
- Biosynthesis of unsaturated fatty acids: 5, 54
- C5-Branched dibasic acid metabolism: 5, 8
- Penicillin and cephalosporin biosynthesis: 5, 6
- Lipopolysaccharide biosynthesis: 5, 6
- Monoterpenoid biosynthesis: 5, 11
- Fluorobenzoate degradation: 4, 8
- D-Arginine and D-ornithine metabolism: 4, 17
- Phenylpropanoid biosynthesis: 4, 8
- Carbon fixation pathways in prokaryotes: 4, 6
- Sphingolipid metabolism: 4, 11
- Biosynthesis of type II polyketide products: 4, 3
- fatty acid beta-oxidation II (peroxisome): 3, 57
- Polyketide sugar unit biosynthesis: 3, 2
- Retinol metabolism: 3, 24
- Synthesis and degradation of ketone bodies: 3, 7
- D-Glutamine and D-glutamate metabolism: 3, 6
- Nitrotoluene degradation: 3, 2
- Inositol phosphate metabolism: 3, 3
- phytyl diphosphate biosynthesis: 3, 1
- Biosynthesis of ansamycins: 3, 6
- D-Alanine metabolism: 3, 6
- Tetracycline biosynthesis: 3, 4
- Biosynthesis of type II polyketide backbone: 3, 1
- molybdenum cofactor biosynthesis: 2, 9
- Biosynthesis of siderophore group nonribosomal peptides: 2, 4
- Bisphenol degradation: 2, 5
- Butirosin and neomycin biosynthesis: 2, 4
- Aminoacyl-tRNA biosynthesis: 2, 3
- Phosphonate and phosphinate metabolism: 2, 2
- Puromycin biosynthesis: 2, 2
- flaviolin dimer and mompain biosynthesis: 2, 1
- Ether lipid metabolism: 1, 2
- Ethylbenzene degradation: 1, 6
- gallate degradation II: 1, 2
- unsaturated, even numbered fatty acid beta-oxidation: 1, 43
- cyanate degradation: 1, 5
- Dioxin degradation: 1, 3
- pyruvate fermentation to acetate and lactate I: 1, 22
- lactose degradation II: 1, 2
- beta-alanine biosynthesis II: 1, 4
- superpathway of cytosolic glycolysis (plants), pyruvate dehydrogenase and TCA cycle: 1, 12
- Clavulanic acid biosynthesis: 1, 2
- Caffeine metabolism: 1, 1
- superpathway of seleno-compound metabolism: 1, 4
- N-Glycan biosynthesis: 1, 6
- bile acid 7alpha-dehydroxylation: 1, 1
- patulin biosynthesis: 1, 2
- enterobacterial common antigen biosynthesis: 1, 2
- methanol oxidation to carbon dioxide: 1, 2
- citrate lyase activation: 1, 1
- mycinamicin biosynthesis: 1, 1
- S-methyl-5'-thioadenosine degradation III: 1, 1
- rebeccamycin biosynthesis: 1, 1
- Tropane, piperidine and pyridine alkaloid biosynthesis: 1, 4
- 4-hydroxyphenylacetate degradation: 1, 2
- acetyl-CoA fermentation to butanoate II: 1, 2
- sulfide oxidation III (persulfide dioxygenase): 1, 1
- Biosynthesis of vancomycin group antibiotics: 1, 1
- Lipoic acid metabolism: 1, 1
- nylon-6 oligomer degradation: 1, 1
- L-lysine biosynthesis I: 1, 0
- superpathway of phospholipid biosynthesis I (bacteria): 1, 0
- type IV lipoteichoic acid biosynthesis (S. pneumoniae): 1, 0
- iron reduction and absorption: 1, 0

Biomass reaction Biomass Reaction: 0.4 Protein biosynthesis + 0.15 RNA transcription + 0.05 DNA replication + 0.05 Lipid + 0.2 Cofactor Pool + 20 H2O + 20 ATP => Biomass + 20 ADP + 20 Phosphate